AGORA2 Enterococcus durans ATCC 6056, a genome-scale metabolic model of Enterococcus durans ATCC 6056: subsystems with one or two reactions

Benzoate degradation
1. 4-oxalocrotonate tautomerase (2HMCOXT), EC 5.3.2.6
   2-Hydroxymuconate <-> 4-Oxalocrotonate  (cytosol)
   Genes: g.29871.CDS.81
2. 4-carboxymuconolactone decarboxylase (CMLDC), EC 4.1.1.44
   2-Carboxy-2,5-dihydro-5-oxofuran-2-acetate + proton -> 5-Oxo-4,5-dihydrofuran-2-acetate + Carbon dioxide  (cytosol)
   Genes: g.29871.CDS.2228 or g.29871.CDS.1936

Beta-alanine metabolism
1. Aminobutyraldehyde Dehydrogenase (ABUTD), EC 1.2.1.-, 1.2.1.19, 1.2.1.3
   4-Aminobutanal + Water + Nicotinamide adenine dinucleotide -> 4-Aminobutanoate + 2 proton + Nicotinamide adenine dinucleotide - reduced  (cytosol)
   Genes: g.29871.CDS.1230

Butanoate metabolism
1. acetolactate decarboxylase (ACLDC), EC 4.1.1.5
   (S)-2-Acetolactate + proton -> (R)-Acetoin + Carbon dioxide  (cytosol)
   Genes: g.29871.CDS.1204
2. acetoin dehydrogenase complex (ACTNDH), EC 2.3.1.190
   (R)-Acetoin + Coenzyme A + Nicotinamide adenine dinucleotide <-> Acetaldehyde + Acetyl-CoA + proton + Nicotinamide adenine dinucleotide - reduced  (cytosol)

Ascorbate and aldarate metabolism
1. L-ascorbate 6-phosphate lactonase (ASCBPL), EC 3.1.1.-
   L-ascorbate-6-phosphate + Water -> 3-keto-L-gulonate-6-phosphate + proton  (cytosol)
   Genes: g.29871.CDS.1624
2. galactarate dehydratase (GALCTD), EC 4.2.1.42
   D-Galactarate -> 5-Dehydro-4-deoxy-D-glucarate + Water  (cytosol)
   Genes: g.29871.CDS.782

Biotin metabolism
1. biotin-[acetyl-CoA-carboxylase] ligase, irreversible (BACCLi), EC 6.2.1.11, 6.3.4.9, 6.3.4.10, 6.3.4.11, 6.3.4.15
   Biotinyl-5-AMP + Diphosphate -> ATP + Biotin + proton  (cytosol)
   Genes: g.29871.CDS.2322
2. biotin-carboxyl-carrier-protein:carbon-dioxide ligase (ADP-forming) (BTNCLi)
   Holocarboxylase (biotin covalent bound to Lys residue of apoC) + ATP + Bicarbonate -> ADP + Carboxybiotin-carboxyl-carrier protein + proton + hydrogenphosphate  (cytosol)
   Genes: g.29871.CDS.2322 and g.29871.CDS.2322 and g.29871.CDS.460 and g.29871.CDS.643

Heme synthesis
1. Coproporphyrinogen Oxidase (O2 Required) (CPPPGO), EC 1.3.3.3
   Coproporphyrinogen III + 2 proton + O2 -> 2 Carbon dioxide + 2 Water + Protoporphyrinogen IX  (cytosol)
   Genes: g.29871.CDS.1870

Histidine metabolism
1. formimidoylglutamase (FGLU), EC 3.5.3.8
   N-Formimidoyl-L-glutamate + Water + proton -> Formamide + L-glutamate  (cytosol)
   Genes: g.29871.CDS.2979

Nucleotide sugar metabolism
1. Glucose-1-Phosphate Thymidylyltransferase (G1PTT), EC 2.7.7.24
   dTTP + D-Glucose 1-phosphate + proton -> dTDP-glucose(2-) + Diphosphate  (cytosol)
   Genes: g.29871.CDS.373
2. DTDPglucose 4, 6-Dehydratase (TDPGDH), EC 4.2.1.46
   dTDP-glucose(2-) -> dTDP-4-dehydro-6-deoxy-alpha-D-glucose(2-) + Water  (cytosol)
   Genes: g.29871.CDS.782

Heparan sulfate degradation
1. B-galactosidase (Lactulose) (GALASE_LACTL)
   Water + Lactulose -> D-Fructose + D-Galactose  (cytosol)
   Genes: 1140001.4.2018_16.peg or 1140001.4.2046_13.peg or 1140001.4.2047_14.peg

tRNA Charging
1. Glutamyl-tRNA synthetase (GLUTRS), EC 6.1.1.17
   ATP + L-glutamate + tRNA (Glu) -> AMP + L-Glutamyl-tRNA(Glu) + Diphosphate  (cytosol)
   Genes: g.29871.CDS.2336

Biosynthesis of siderophore group nonribosomal peptides
1. isochorismatase (ICHORT), EC 3.3.2.1
   Water + Isochorismate -> 2,3-Dihydro-2,3-dihydroxybenzoate + Pyruvate  (cytosol)
   Genes: g.29871.CDS.344

Lipopolysaccharide biosynthesis
1. 3-deoxy-manno-octulosonate cytidylyltransferase (KDOCT2), EC 2.7.7.38
   CTP + 3-Deoxy-D-manno-2-octulosonate -> CMP-3-deoxy-D-manno-octulosonate + Diphosphate  (cytosol)
   Genes: g.29871.CDS.1411
2. dTDP-4-dehydrorhamnose reductase, reversible (TDPDRRr), EC 1.1.1.133
   dTDP-4-dehydro-6-deoxy-L-mannose(2-) + proton + Nicotinamide adenine dinucleotide phosphate - reduced <-> dTDP-L-rhamnose + Nicotinamide adenine dinucleotide phosphate  (cytosol)
   Genes: g.29871.CDS.497 or g.29871.CDS.497

Others
1. Malonate decarboxylase (MALDC), EC 4.1.1.89
   Malonate + proton -> Acetate + Carbon dioxide  (cytosol)
   Genes: g.29871.CDS.551 and g.29871.CDS.386 and g.29871.CDS.386 and g.29871.CDS.896 and g.29871.CDS.124 and g.29871.CDS.534 and g.29871.CDS.913
2. Peptide-methionine thioredoxin-disulfide S-oxidoreductase (TRDOXOX)
   Water + Peptide-L-methionine + Oxidized thioredoxin <-> Peptide-L-methionine (R)-S-oxide + Reduced thioredoxin  (cytosol)
   Genes: g.29871.CDS.120

O-glycan degradation
1. Sialidase, Cytosol (Neu2) (NEU23)
   GT1b + Water -> N-acetylneuraminate + GD1b  (cytosol)
   Genes: g.29871.CDS.6 or g.29871.CDS.1454 or g.29871.CDS.2749 or g.29871.CDS.2660

Nitrogen metabolism
1. Nitric oxide reductase (Menaquinol) (NOr1mq)
   Menaquinol 8 [cytosol] + 2 Nitric oxide [extracellular space] -> Water [extracellular space] + Menaquinone 8 [cytosol] + Nitrous oxide [extracellular space]
   Genes: 1140001.3.peg.473

Unassigned
1. Oxaloacetate Decarboxylase (OAADC), EC 1.1.1.38, 1.1.1.40, 4.1.1.-, 4.1.1.3
   proton + Oxaloacetate -> Carbon dioxide + Pyruvate  (cytosol)
   Genes: g.29871.CDS.888 or g.29871.CDS.36 or g.29871.CDS.555 or g.29871.CDS.3036 or g.29871.CDS.726
2. ATP:(R)-Glycerate 3-Phosphotransferase Ec:2.7.1.31 (r0339)
   ATP + D-glycerate -> 3-Phospho-D-glycerate + ADP + proton  (cytosol)
   Genes: g.29871.CDS.923

Oxidative phosphorylation
1. Inorganic Diphosphatase (PPA), EC 3.6.1.1
   Water + Diphosphate -> proton + 2 hydrogenphosphate  (cytosol)
   Genes: g.29871.CDS.2470

Vitamin A metabolism
1. Retinol Dehydrogenase (All-Trans) (RDH1), EC 1.1.1.1, 1.1.1.105
   Nicotinamide adenine dinucleotide + All-trans-Retinol <-> proton + Nicotinamide adenine dinucleotide - reduced + All-trans-Retinal  (cytosol)
   Genes: g.29871.CDS.860 or g.29871.CDS.429

Lipoate metabolism
1. RE1944 (RE1944C), EC 2.3.1.65
   ATP + Lipoate <-> lipoyl-AMP(1-) + Diphosphate  (cytosol)
   Genes: g.29871.CDS.2149 or g.29871.CDS.828 or g.29871.CDS.1445

ROS detoxification
1. Superoxide Dismutase (SPODM), EC 1.15.1.1
   2 proton + 2 superoxide -> Hydrogen peroxide + O2  (cytosol)
   Genes: g.29871.CDS.173
2. hydrogen peroxide reductase (thioredoxin) (THIORDXi), EC 1.11.1.7
   Hydrogen peroxide + Reduced thioredoxin -> 2 Water + Oxidized thioredoxin  (cytosol)
   Genes: g.29871.CDS.1205

Sulfur metabolism
1. Thioredoxin reductase (EC 1.8.1.9) (TRDRr)
   proton + Nicotinamide adenine dinucleotide phosphate - reduced + Oxidized thioredoxin <-> Nicotinamide adenine dinucleotide phosphate + Reduced thioredoxin  (cytosol)
   Genes: g.29871.CDS.1472 or g.29871.CDS.1334
2. Thiosulfate thiol sulfurtransferase (TSULST)
   2 Reduced glutathione + thiosulfate(2-) <-> Oxidized glutathione + Hydrogen sulfide + Sulfite  (cytosol)
   Genes: g.29871.CDS.424 or g.29871.CDS.1159 or g.29871.CDS.1526

CoA catabolism
1. ATP:Pantothenate 4-Phosphotransferase (r0679), EC 2.7.1.33
   N-[(R)-pantothenoyl]-L-cysteinate + ATP <-> N-((R)-4-Phosphopantothenoyl)-L-cysteine + ADP + proton  (cytosol)
   Genes: g.29871.CDS.235

Bile acid synthesis
1. Alcohol Dehydrogenase Bile Acid Biosynthesis (r0739)
   Nicotinamide adenine dinucleotide + 5beta-cholestane-3alpha,7alpha,26-triol <-> proton + Nicotinamide adenine dinucleotide - reduced + 3alpha,7alpha-dihydroxy-5beta-cholestan-26-al  (cytosol)
   Genes: g.29871.CDS.860 or g.29871.CDS.429